Pathway: Fatty acid degradation - Trichoderma reesei QM6a
KEGG pathway tre00071
Organism: Trichoderma reesei QM6a (Eukaryotes > Fungi > Ascomycetes > Sordariomycetes)
Derived from the reference map by orthology, which does not show that the pathway is active here.
Class: Metabolism > Lipid metabolism

beta-Oxidation (module M00087, partly present):
1) Palmitoyl-CoA => trans-Hexadec-2-enoyl-CoA. Palmitoyl-CoA + FAD <=> trans-Hexadec-2-enoyl-CoA + FADH2 (R01279, EC 1.3.8.7). Catalysed by acyl-CoA dehydrogenase: TRIREDRAFT_106885, TRIREDRAFT_3464.
2) trans-Hexadec-2-enoyl-CoA <=> (S)-3-Hydroxyhexadecanoyl-CoA. (S)-3-Hydroxyhexadecanoyl-CoA <=> trans-Hexadec-2-enoyl-CoA + H2O (R04738, EC 4.2.1.17). Catalysed by enoyl-CoA hydratase: TRIREDRAFT_111085, TRIREDRAFT_120765.
3) (S)-3-Hydroxyhexadecanoyl-CoA <=> 3-Oxopalmitoyl-CoA. Reaction R04737. No gene is listed for this step.
4) 3-Oxopalmitoyl-CoA <=> Tetradecanoyl-CoA + Acetyl-CoA. Tetradecanoyl-CoA + Acetyl-CoA <=> CoA + 3-Oxopalmitoyl-CoA (R03991, EC 2.3.1.16). Catalysed by acetyl-CoA acyltransferase 1: TRIREDRAFT_123720, TRIREDRAFT_3835, TRIREDRAFT_75368.
5) Tetradecanoyl-CoA => trans-Tetradec-2-enoyl-CoA. Tetradecanoyl-CoA + FAD <=> trans-Tetradec-2-enoyl-CoA + FADH2 (R03990, EC 1.3.8.7). Catalysed by acyl-CoA dehydrogenase: TRIREDRAFT_106885, TRIREDRAFT_3464.
6) trans-Tetradec-2-enoyl-CoA <=> (S)-3-Hydroxytetradecanoyl-CoA. (S)-3-Hydroxytetradecanoyl-CoA <=> trans-Tetradec-2-enoyl-CoA + H2O (R04740, EC 4.2.1.17). Catalysed by enoyl-CoA hydratase: TRIREDRAFT_111085, TRIREDRAFT_120765.
7) (S)-3-Hydroxytetradecanoyl-CoA <=> 3-Oxotetradecanoyl-CoA. Reaction R04739. No gene is listed for this step.
8) 3-Oxotetradecanoyl-CoA <=> Lauroyl-CoA + Acetyl-CoA. Lauroyl-CoA + Acetyl-CoA <=> CoA + 3-Oxotetradecanoyl-CoA (R03858, EC 2.3.1.16). Catalysed by acetyl-CoA acyltransferase 1: TRIREDRAFT_123720, TRIREDRAFT_3835, TRIREDRAFT_75368.
9) Lauroyl-CoA => 2-trans-Dodecenoyl-CoA. Lauroyl-CoA + FAD <=> 2-trans-Dodecenoyl-CoA + FADH2 (R03857, EC 1.3.8.7). Catalysed by acyl-CoA dehydrogenase: TRIREDRAFT_106885, TRIREDRAFT_3464.
10) 2-trans-Dodecenoyl-CoA <=> (S)-3-Hydroxydodecanoyl-CoA. (S)-3-Hydroxydodecanoyl-CoA <=> 2-trans-Dodecenoyl-CoA + H2O (R04170, EC 4.2.1.17). Catalysed by enoyl-CoA hydratase: TRIREDRAFT_111085, TRIREDRAFT_120765.
11) (S)-3-Hydroxydodecanoyl-CoA <=> 3-Oxododecanoyl-CoA. Reaction R04741. No gene is listed for this step.
12) 3-Oxododecanoyl-CoA <=> Decanoyl-CoA + Acetyl-CoA. Decanoyl-CoA + Acetyl-CoA <=> CoA + 3-Oxododecanoyl-CoA (R04742, EC 2.3.1.16). Catalysed by acetyl-CoA acyltransferase 1: TRIREDRAFT_123720, TRIREDRAFT_3835, TRIREDRAFT_75368.
13) Decanoyl-CoA => trans-Dec-2-enoyl-CoA. Decanoyl-CoA + FAD <=> trans-Dec-2-enoyl-CoA + FADH2 (R04754, EC 1.3.8.7). Catalysed by acyl-CoA dehydrogenase: TRIREDRAFT_106885, TRIREDRAFT_3464.
14) trans-Dec-2-enoyl-CoA <=> (S)-Hydroxydecanoyl-CoA. (S)-Hydroxydecanoyl-CoA <=> trans-Dec-2-enoyl-CoA + H2O (R04744, EC 4.2.1.17). Catalysed by enoyl-CoA hydratase: TRIREDRAFT_111085, TRIREDRAFT_120765.
15) (S)-Hydroxydecanoyl-CoA <=> 3-Oxodecanoyl-CoA. Reaction R04743. No gene is listed for this step.
16) 3-Oxodecanoyl-CoA <=> Octanoyl-CoA + Acetyl-CoA. Octanoyl-CoA + Acetyl-CoA <=> CoA + 3-Oxodecanoyl-CoA (R03778, EC 2.3.1.16). Catalysed by acetyl-CoA acyltransferase 1: TRIREDRAFT_123720, TRIREDRAFT_3835, TRIREDRAFT_75368.
17) Octanoyl-CoA => trans-Oct-2-enoyl-CoA. Octanoyl-CoA + FAD <=> trans-Oct-2-enoyl-CoA + FADH2 (R03777, EC 1.3.8.7). Catalysed by acyl-CoA dehydrogenase: TRIREDRAFT_106885, TRIREDRAFT_3464.
18) trans-Oct-2-enoyl-CoA <=> (S)-3-Hydroxyoctanoyl-CoA. (S)-3-Hydroxyoctanoyl-CoA <=> trans-Oct-2-enoyl-CoA + H2O (R04746, EC 4.2.1.17). Catalysed by enoyl-CoA hydratase: TRIREDRAFT_111085, TRIREDRAFT_120765.
19) (S)-3-Hydroxyoctanoyl-CoA <=> 3-Oxooctanoyl-CoA. Reaction R04745. No gene is listed for this step.
20) 3-Oxooctanoyl-CoA <=> Hexanoyl-CoA + Acetyl-CoA. Hexanoyl-CoA + Acetyl-CoA <=> CoA + 3-Oxooctanoyl-CoA (R04747, EC 2.3.1.16). Catalysed by acetyl-CoA acyltransferase 1: TRIREDRAFT_123720, TRIREDRAFT_3835, TRIREDRAFT_75368.
21) Hexanoyl-CoA => trans-Hex-2-enoyl-CoA. Hexanoyl-CoA + FAD <=> trans-Hex-2-enoyl-CoA + FADH2 (R04751, EC 1.3.8.5, 1.3.8.7). Catalysed by acyl-CoA dehydrogenase: TRIREDRAFT_106885, TRIREDRAFT_3464; short-chain 2-methylacyl-CoA dehydrogenase: TRIREDRAFT_75175.
22) trans-Hex-2-enoyl-CoA <=> (S)-Hydroxyhexanoyl-CoA. (S)-Hydroxyhexanoyl-CoA <=> trans-Hex-2-enoyl-CoA + H2O (R04749, EC 4.2.1.17). Catalysed by enoyl-CoA hydratase: TRIREDRAFT_111085, TRIREDRAFT_120765.
23) (S)-Hydroxyhexanoyl-CoA <=> 3-Oxohexanoyl-CoA. Reaction R04748. No gene is listed for this step.
24) 3-Oxohexanoyl-CoA <=> Butanoyl-CoA + Acetyl-CoA. Acetyl-CoA + Butanoyl-CoA <=> CoA + 3-Oxohexanoyl-CoA (R01177, EC 2.3.1.16, 2.3.1.9). Catalysed by acetyl-CoA C-acetyltransferase: TRIREDRAFT_120079, TRIREDRAFT_79439; acetyl-CoA acyltransferase 1: TRIREDRAFT_123720, TRIREDRAFT_3835, TRIREDRAFT_75368.
25) Butanoyl-CoA => Crotonoyl-CoA. Butanoyl-CoA + FAD <=> FADH2 + Crotonoyl-CoA (R01175, EC 1.3.8.7). Catalysed by acyl-CoA dehydrogenase: TRIREDRAFT_106885, TRIREDRAFT_3464; short-chain 2-methylacyl-CoA dehydrogenase: TRIREDRAFT_75175.
26) Crotonoyl-CoA <=> (S)-3-Hydroxybutanoyl-CoA. (S)-3-Hydroxybutanoyl-CoA <=> Crotonoyl-CoA + H2O (R03026, EC 4.2.1.17). Catalysed by enoyl-CoA hydratase: TRIREDRAFT_111085, TRIREDRAFT_120765.
27) (S)-3-Hydroxybutanoyl-CoA <=> Acetoacetyl-CoA. Reaction R01975. No gene is listed for this step.
28) Acetoacetyl-CoA <=> Acetyl-CoA. 2 Acetyl-CoA <=> CoA + Acetoacetyl-CoA (R00238, EC 2.3.1.16, 2.3.1.9). Catalysed by acetyl-CoA C-acetyltransferase: TRIREDRAFT_120079, TRIREDRAFT_79439; acetyl-CoA acyltransferase 1: TRIREDRAFT_123720, TRIREDRAFT_3835, TRIREDRAFT_75368.

Further reactions:
* Hexadecanoic acid <=> Palmitoyl-CoA. ATP + Hexadecanoic acid + CoA <=> AMP + Palmitoyl-CoA + Diphosphate (R01280, EC 6.2.1.3). Catalysed by long-chain-fatty-acid---CoA ligase: TRIREDRAFT_49489, TRIREDRAFT_78773.
* Glutaryl-CoA => Crotonoyl-CoA. Glutaryl-CoA + FAD <=> FADH2 + Crotonoyl-CoA + CO2 (R02487, EC 1.3.8.6). Catalysed by glutaryl-CoA dehydrogenase: TRIREDRAFT_123771.
* cis,cis-3,6-Dodecadienoyl-CoA <=> trans,cis-Lauro-2,6-dienoyl-CoA (R04756, EC 5.3.3.8). Catalysed by Delta3-Delta2-enoyl-CoA isomerase: TRIREDRAFT_110406.
* Primary alcohol <=> Aldehyde. Primary alcohol + NAD+ <=> Aldehyde + NADH + H+ (R00623, EC 1.1.1.1). Catalysed by S-(hydroxymethyl)glutathione dehydrogenase / alcohol dehydrogenase: fld1 (TRIREDRAFT_22633); alcohol dehydrogenase, propanol-preferring: TRIREDRAFT_107852, TRIREDRAFT_66827, TRIREDRAFT_68590, TRIREDRAFT_80920.
* Aldehyde <=> Fatty acid. Aldehyde + NAD+ + H2O <=> Fatty acid + NADH + H+ (R00631, EC 1.2.1.3). Catalysed by aldehyde dehydrogenase (NAD+): TRIREDRAFT_123274, TRIREDRAFT_60418, TRIREDRAFT_61910, TRIREDRAFT_65142, TRIREDRAFT_78683.
* Fatty acid => alpha-Hydroxy fatty acid. [Reduced NADPH---hemoprotein reductase] + Fatty acid + Oxygen <=> alpha-Hydroxy fatty acid + [Oxidized NADPH---hemoprotein reductase] + H2O (R04121, EC 1.14.14.1). Catalysed by cytochrome P450 / NADPH-cytochrome P450 reductase: TRIREDRAFT_22464, TRIREDRAFT_53079.

Modules complete in this genome:
* beta-Oxidation, acyl-CoA synthesis (M00086)
